Pentose and glucuronate interconversions in Dolosicoccus paucivorans
Subsystem of 84521.17 (emmamglass/ProbioticsAndWomensHealth), a genome-scale metabolic model of Dolosicoccus paucivorans. It holds 9 reactions and 9 genes.
The model file names no subsystems; reactions are grouped by the subsystem or pathway that their identifiers have in BiGG, VMH, KEGG or MetaCyc, so a group may be only a fragment of its pathway.
The model names genes by KEGG entries, such as phar:NCTC13077_00186. These are probably homologs, not this organism's own genes.

1. 2,5-dioxopentanoate:NADP+ 5-oxidoreductase, EC 1.2.1.26, 1.2.1.3
   2,5-Dioxopentanoate + H2O + NADP ⇌ NADPH + 2-Oxoglutarate + 2 H+  (cytosol)
   Genes: phar:NCTC13077_00186 or too:C7K38_09665

2. D-glucuronate aldose-ketose-isomerase, EC 5.3.1.12
   beta-D-Glucuronic acid ⇌ D-Fructuronate  (cytosol)
   Genes: sub:SUB1203

3. D-Galacturonate aldose-ketose-isomerase, EC 5.3.1.12
   galacturonate ⇌ D-Tagaturonate  (cytosol)
   Genes: sub:SUB1203

4. D-Altronate:NAD+ 3-oxidoreductase, EC 1.1.1.58
   D-Altronate + NAD ⇌ NADH + H+ + D-Tagaturonate  (cytosol)
   Genes: sbu:SpiBuddy_3010

5. D-mannonate hydro-lyase, EC 4.2.1.8
   D-Mannonate → H2O + 2-keto-3-deoxygluconate  (cytosol)
   Genes: sub:SUB1202

6. 2-Dehydro-3-deoxy-D-gluconate:NAD+ 5-oxidoreductase, EC 1.1.1.125, 1.1.1.127
   NAD + 2-keto-3-deoxygluconate ⇌ 2,5-Diketo-3-deoxy-D-gluconate + NADH + H+  (cytosol)
   Genes: swa:A284_11480

7. D-xylose aldose-ketose-isomerase, EC 5.3.1.5
   alpha-D-Xylose ⇌ D-Lyxulose  (cytosol)
   Genes: tkr:C7K43_11685

8. Xylulokinase, EC 2.7.1.17
   ATP + D-Lyxulose ⇌ ADP + H+ + D-Xylulose5-phosphate  (cytosol)
   Genes: vao:FA707_00875

9. GALU, EC 2.7.7.9
   UTP + Glucose-1-phosphate ⇌ PPi + UDP-glucose  (cytosol)
   Genes: adc:FOC79_01010

Genes: phar:NCTC13077_00186, too:C7K38_09665, sub:SUB1203, sub:SUB1202, tkr:C7K43_11685, swa:A284_11480, sbu:SpiBuddy_3010, adc:FOC79_01010, vao:FA707_00875